Ustilago Maydis Genome-Scale Metabolic Model (iAMB-RWTH-Aachen/Ustilago_maydis-GEM): selenate reduction
Organism: Mycosarcoma maydis
3 reactions and 1 gene.

- selenate + ATP + 2 H+ -> adenosine 5'-phosphoselenate + diphosphate in the cytoplasm. ATP:sulfate adenylyltransferase (EC 2.7.7.4), encoded by um05103.
- adenosine 5'-phosphoselenate + 2 glutathione -> selenite + AMP + glutathione disulfide + 3 H+ in the cytoplasm. RXN-12721 (EC 1.8.4.9), no gene assigned.
- selenite + 4 glutathione + 2 H+ -> selenodiglutathione + glutathione disulfide + 3 H2O in the cytoplasm. Painter reaction, no gene assigned.